Cardiolipin Biosynthesis CL(14:0/i-14:0/i-24:0/a-25:0) (SMP0203299, PW204992)

Organism: Homo sapiens
Category: Metabolic

Reactions among these elements
1. Dihydroxyacetone phosphate + NADH => Glycerol 3-phosphate + NAD; enzyme: Glycerol-3-phosphate dehydrogenase [NAD(+)], cytoplasmic (GPD1)
2. Tetradecanoyl-CoA  + Glycerol 3-phosphate => Coenzyme A + LysoPA(14:0/0:0); enzyme: Glycerol-3-phosphate acyltransferase (GPAM), glycerol-3-phosphate acyltransferase

Proteins
Glycerol-3-phosphate dehydrogenase [NAD(+)], cytoplasmic (GPD1, P21695); 1-Acyl-sn-glycerol-3-phosphate acyltransferase epsilon (AGPAT5, Q9NUQ2); Phosphatidate cytidylyltransferase 2 (CDS2, O95674); CDP-diacylglycerol--glycerol-3-phosphate 3-phosphatidyltransferase, mitochondrial (PGS1, Q32NB8); Phosphatidylglycerophosphatase and protein-tyrosine phosphatase 1 (PTPMT1, Q8WUK0); Cardiolipin synthase (CRLS1, Q9UJA2); Glycerol-3-phosphate acyltransferase

Genes in the diagram
GPAM

Metabolites
CDP-DG(i-24:0/a-25:0); Coenzyme A; Cytidine monophosphate; Cytidine triphosphate; Dihydroxyacetone phosphate; Glycerol 3-phosphate; Hydrogen Ion; Isotetradecanoyl-CoA; LysoPA(14:0/0:0); NAD; NADH; PG(16:0/16:0); Phosphate; Pyrophosphate; Tetradecanoyl-CoA ; Water

Description
Cardiolipin (CL) is an important component of the inner mitochondrial membrane where it constitutes about 20% of the total lipid composition. It is essential for the optimal function of numerous enzymes that are involved in mitochondrial energy metabolism (Wikipedia). Cardiolipin biosynthesis occurs mainly in the mitochondria, but there also exists an alternative synthesis route for CDP-diacylglycerol that takes place in the endoplasmic reticulum. This second route may supplement this pathway. All membrane-localized enzymes are coloured dark green in the image. First, dihydroxyacetone phosphate (or glycerone phosphate) from glycolysis is used by the cytosolic enzyme glycerol-3-phosphate dehydrogenase [NAD(+)] to synthesize sn-glycerol 3-phosphate. Second, the mitochondrial outer membrane enzyme glycerol-3-phosphate acyltransferase esterifies an acyl-group to the sn-1 position of sn-glycerol 3-phosphate to form 1-acyl-sn-glycerol 3-phosphate (lysophosphatidic acid or LPA). Third, the enzyme 1-acyl-sn-glycerol-3-phosphate acyltransferase converts LPA into phosphatidic acid (PA or 1,2-diacyl-sn-glycerol 3-phosphate) by esterifying an acyl-group to the sn-2 position of the glycerol backbone. PA is then transferred to the inner mitochondrial membrane to continue cardiolipin synthesis. Fourth, magnesium-dependent phosphatidate cytidylyltransferase catalyzes the conversion of PA into CDP-diacylglycerol. Fifth, CDP-diacylglycerol--glycerol-3-phosphate 3-phosphatidyltransferase synthesizes phosphatidylglycerophosphate (PGP). Sixth, phosphatidylglycerophosphatase and protein-tyrosine phosphatase dephosphorylates PGP to form phosphatidylglycerol (PG). Last, cardiolipin synthase catalyzes the synthesis of cardiolipin by transferring a phosphatidyl group from a second CDP-diacylglycerol to PG. It requires a divalent metal cation cofactor.

References
PMID 16678169, PMID 21173190, PMID 22409430, PMID 18238778, PMID 16460752, PMID 24549054, PMID 7772607, PMID 14702039, PMID 17974005